Ubiquinone and other terpenoid-quinone biosynthesis in an organism or community that the file does not name
Subsystem of Tepidimicrobiaceae_MAG_05__testmultiplegenomes_RAST_fbamodel_SEED_model (TheMEMOLab/SalmonMicrobialGenomeAtlas_SMGA), a genome-scale metabolic model of an organism or community that the file does not name. It holds 13 reactions and 4 genes.
The model file names no subsystems; reactions are grouped by the subsystem or pathway that their identifiers have in BiGG, VMH, KEGG or MetaCyc, so a group may be only a fragment of its pathway.

1. L-Tyrosine:2-oxoglutarate aminotransferase (rxn00527_c0), EC 2.6.1.1, 2.6.1.5, 2.6.1.57
   2-Oxoglutarate + L-Tyrosine <-> L-Glutamate + p-hydroxyphenylpyruvate  (cytosol_0)
   Genes: (Tepidimicrobiaceae_MAG_05__testmultiplegenomes.RAST.CDS.262 or Tepidimicrobiaceae_MAG_05__testmultiplegenomes.RAST.CDS.1727) or (Tepidimicrobiaceae_MAG_05__testmultiplegenomes.RAST.CDS.900 and Tepidimicrobiaceae_MAG_05__testmultiplegenomes.RAST.CDS.900)

2. chorismate pyruvate-lyase (4-hydroxybenzoate-forming) (rxn00966_c0), EC 4.1.3.40
   Chorismate -> Pyruvate + 4-Hydroxybenzoate  (cytosol_0)
   Genes: unknown gene

3. all trans octaprenyl diphosphate 4 hydroxybenzoate 3 octaprenyltransferase (rxn03893_c0), EC 2.5.1.-, 2.5.1.39
   Farnesylfarnesylgeraniol + 4-Hydroxybenzoate -> PPi + 3-Octaprenyl-4-hydroxybenzoate + H+  (cytosol_0)
   Genes: unknown gene

4. 3 octaprenyl 4 hydroxybenzoate carboxy lyase (rxn03393_c0), EC 4.1.1.-
   3-Octaprenyl-4-hydroxybenzoate + H+ -> CO2 + 2-Octaprenylphenol  (cytosol_0)
   Genes: unknown gene

5. rxn03394 (rxn03394_c0), EC 1.14.13.-
   NADPH + O2 + H+ + 2-Octaprenylphenol -> H2O + NADP + 2-Octaprenyl-6-hydroxyphenol  (cytosol_0)
   Genes: Tepidimicrobiaceae_MAG_05__testmultiplegenomes.RAST.CDS.590

6. S adenosyl L methionine 3 all trans octaprenylbenzene 1 2 diol 2 O methyltransferase (rxn03395_c0), EC 2.1.1.222
   S-Adenosyl-L-methionine + 2-Octaprenyl-6-hydroxyphenol -> S-Adenosyl-homocysteine + 2-Octaprenyl-6-methoxyphenol + H+  (cytosol_0)
   Genes: unknown gene

7. rxn03396 (rxn03396_c0), EC 1.14.13.-
   NADPH + O2 + 2-Octaprenyl-6-methoxyphenol -> H+ + 2-Octaprenyl-6-methoxy-1,4-benzoquinone + H2O + NADP  (cytosol_0)
   Genes: unknown gene

8. rxn03397_c0, EC 2.1.1.201
   S-Adenosyl-L-methionine + 2-Octaprenyl-6-methoxy-1,4-benzoquinone -> H+ + 2-Octaprenyl-3-methyl-6-methoxy-1,4-benzoquinone + S-Adenosyl-homocysteine  (cytosol_0)
   Genes: unknown gene

9. 2 Octaprenyl 3 methyl 6 methoxy 1 4 benzoquinone NADPH2 oxygen oxidoreductase (rxn04139_c0), EC 1.14.13.-
   O2 + 2-Octaprenyl-3-methyl-6-methoxy-1,4-benzoquinone + NADPH + H+ -> H2O + NADP + 2-Octaprenyl-3-methyl-5-hydroxy-6-methoxy-1,4-benzoquinone  (cytosol_0)
   Genes: unknown gene

10. 3-demethylubiquinone-9 3-o-methyltransferase (rxn11946_c0), EC 2.1.1.64
   2-Octaprenyl-3-methyl-5-hydroxy-6-methoxy-1,4-benzoquinone + S-Adenosyl-L-methionine -> S-Adenosyl-homocysteine + H+ + Ubiquinone-8  (cytosol_0)
   Genes: unknown gene

11. 1R 6R 6 hydroxy 2 succinylcyclohexa 2 4 diene 1 carboxylate hydrolyase 2 succinylbenzoate forming (rxn02832_c0), EC 4.2.1.113
   SHCHC -> Succinylbenzoate + H2O  (cytosol_0)
   Genes: unknown gene

12. O-Succinylbenzoate:CoA ligase (AMP-forming) (rxn02831_c0), EC 6.2.1.26
   ATP + CoA + Succinylbenzoate -> PPi + Succinylbenzoyl-CoA + AMP + H+  (cytosol_0)
   Genes: unknown gene

13. Chorismate hydroxymutase (rxn01258_c0), EC 5.4.4.2, 5.4.99.6
   Chorismate -> Isochorismate  (cytosol_0)
   Genes: unknown gene

Genes: Tepidimicrobiaceae_MAG_05__testmultiplegenomes.RAST.CDS.262, Tepidimicrobiaceae_MAG_05__testmultiplegenomes.RAST.CDS.1727, Tepidimicrobiaceae_MAG_05__testmultiplegenomes.RAST.CDS.900, Tepidimicrobiaceae_MAG_05__testmultiplegenomes.RAST.CDS.590